One subsystem of The Consensus Genome-Scale Metabolic Model of Yeast (hongzhonglu/digital_cell_course), a genome-scale metabolic model of Saccharomyces cerevisiae S288C: 26 reactions and 42 genes.

- acetaldehyde + H+ + NADH => ethanol + NAD in the mitochondrion. mitochondrial alcohol dehydrogenase (EC 1.1.1.1), encoded by ADH4 or ADH3. PMID 12499363.
- acetaldehyde + H2O + NAD => acetate + 2 H+ + NADH in the mitochondrion. aldehyde dehydrogenase (acetylaldehyde, NAD) (EC 1.2.1.5), encoded by ALD4. PMID 15256563.
- D-fructose 1-phosphate <=> D-glyceraldehyde + dihydroxyacetone phosphate in the cytoplasm. D-fructose 1-phosphate D-glyceraldehyde-3-phosphate-lyase (EC 4.1.2.13), encoded by FBA1.
- D-fructose 1,6-bisphosphate <=> dihydroxyacetone phosphate + glyceraldehyde 3-phosphate in the cytoplasm. fructose-bisphosphate aldolase (EC 4.1.2.13), encoded by FBA1. PMID 8435847.
- sedoheptulose 1,7-bisphosphate <=> D-erythrose 4-phosphate + dihydroxyacetone phosphate in the cytoplasm. sedoheptulose 1,7-bisphosphate D-glyceraldehyde-3-phosphate-lyase (EC 4.1.2.13), encoded by FBA1.
- dihydroxyacetone phosphate <=> glyceraldehyde 3-phosphate in the cytoplasm. triose-phosphate isomerase (EC 5.3.1.1), encoded by TPI1. PMID 6759603.
- glyceraldehyde 3-phosphate + NAD + phosphate <=> 1,3-bisphospho-D-glycerate + H+ + NADH in the cytoplasm. glyceraldehyde-3-phosphate dehydrogenase (EC 1.2.1.12), encoded by TDH3 or TDH1 or TDH2. PMID 3905788.
- 1,3-bisphospho-D-glycerate <=> 2,3-bisphospho-D-glyceric acid + H+ in the cytoplasm. diphosphoglyceromutase (EC 5.4.2.11), encoded by GPM1. PMID 6313356.
- 1,3-bisphospho-D-glycerate + ADP <=> 3-phosphonato-D-glycerate(3-) + ATP in the cytoplasm. phosphoglycerate kinase (EC 2.7.2.3), encoded by PGK1. PMID 6347186.
- 3-phosphonato-D-glycerate(3-) <=> 2-phospho-D-glyceric acid in the cytoplasm. phosphoglycerate mutase (EC 5.4.2.11), encoded by YOR283W or GPM1. PMID 3033435.
- 2-phospho-D-glyceric acid <=> H2O + phosphoenolpyruvate in the cytoplasm. enolase (EC 4.2.1.11), encoded by ERR2 or ENO1 or ENO2 or ERR3 or ERR1. PMID 7520111.
- ADP + H+ + phosphoenolpyruvate => ATP + pyruvate in the cytoplasm. pyruvate kinase (EC 2.7.1.40), encoded by CDC19 or PYK2. PMID 6185493.
- H+ + pyruvate => acetaldehyde + CO2 in the cytoplasm. pyruvate decarboxylase (EC 4.1.1.-, 4.1.1.1, 4.1.1.43, 4.1.1.74), encoded by PDC6 or PDC1 or PDC5.
- acetaldehyde + H2O + NADP(+) => acetate + 2 H+ + NADPH in the cytoplasm. aldehyde dehydrogenase (acetaldehyde, NADP) (EC 1.2.1.4), encoded by ALD6. PMID 15256563.
- acetaldehyde + H+ + pyruvate => (R)-acetoin + CO2 in the cytoplasm. pyruvate decarboxylase (acetoin-forming) (EC 4.1.1.-, 4.1.1.1, 4.1.1.43, 4.1.1.74), encoded by PDC6 or PDC1 or PDC5. PMID 12902239.
- acetaldehyde + H+ + NADH => ethanol + NAD in the cytoplasm. alcohol dehydrogenase, (acetaldehyde to ethanol) (EC 1.1.1.1), encoded by ADH5 or ADH1. PMID 12499363.
- acetaldehyde + H2O + NAD => acetate + 2 H+ + NADH in the cytoplasm. acetaldehyde dehydrogenase (EC 1.2.1.3), encoded by HFD1 or ALD2 or ALD5 or ALD4. MetaNetX ID curated (PR #220) | KEGG ID curated (PR #220) | model.S(601,851) curated (PR #222)
- ATP + D-fructose => ADP + D-fructose 6-phosphate + H+ in the cytoplasm. hexokinase (D-fructose:ATP) (EC 2.7.1.1), encoded by NGK1 or HXK1 or HXK2.
- D-glucose 6-phosphate <=> D-fructose 6-phosphate in the cytoplasm. glucose-6-phosphate isomerase (EC 5.3.1.9), encoded by PGI1. PMID 8435847. alternative MetaNetX ID MNXR130328 (PR #220)
- ATP + D-fructose 6-phosphate => ADP + D-fructose 1,6-bisphosphate + H+ in the cytoplasm. phosphofructokinase (EC 2.7.1.11), encoded by PFK1 and PFK2. PMID 3007939.
- ATP + D-glucose => ADP + D-glucose 6-phosphate + H+ in the cytoplasm. hexokinase (D-glucose:ATP) (EC 2.7.1.1, 2.7.1.2), encoded by NGK1 or GLK1 or HXK1 or HXK2 or EMI2. PMID 6394965.
- ATP + D-mannose => ADP + D-mannose 6-phosphate + H+ in the cytoplasm. hexokinase (D-mannose:ATP) (EC 2.7.1.1), encoded by NGK1 or HXK1 or HXK2.
- CoA + NAD + pyruvate => acetyl-CoA + CO2 + NADH in the mitochondrion. pyruvate dehydrogenase (EC 1.2.4.1, 1.8.1.4, 2.3.1.12), encoded by PDB1 and PDA1 and LPD1 and PDX1 and LAT1. PMID 8433986.
- alpha-D-Glucose 6-phosphate <=> beta-D-Glucose 6-phosphate in the cytoplasm. alpha-D-Glucose 6-phosphate ketol-isomerase (EC 5.1.3.15), encoded by YMR099C. added after new annotation (PR #142)
- ATP + sedoheptulose 7-phosphate => ADP + H+ + sedoheptulose 1,7-bisphosphate in the cytoplasm. phosphofructokinase (s7p) (EC 2.7.1.11), encoded by PFK1 and PFK2.
- H2O + sedoheptulose 1,7-bisphosphate => phosphate + sedoheptulose 7-phosphate in the cytoplasm. sedoheptulose bisphosphatase (EC 3.1.3.37), encoded by SHB17. PMID 21663798, 22672422. model.S(610,855) curated (PR #222)

Subsystem: Glycolysis / gluconeogenesis